Oxidative Phosphorylation in Glutamicibacter arilaitensis KLBMP 5180
Subsystem of EMBL GEMs Glutamicibacter arilaitensis KLBMP 5180, a genome-scale metabolic model of Glutamicibacter arilaitensis KLBMP 5180. It holds 11 reactions and 26 genes.
The model file names no subsystems; reactions are grouped by the subsystem or pathway that their identifiers have in BiGG, VMH, KEGG or MetaCyc, so a group may be only a fragment of its pathway.

- 2 H+ [cytosol] + 0.5 O2 [cytosol] + Ubiquinol-8 [cytosol] -> H2O [cytosol] + Ubiquinone-8 [cytosol] + 2 H+ [extracellular space]. Cytochrome oxidase bd (ubiquinol-8: 2 protons), encoded by WP_060701941.1 and WP_060701942.1 and WP_075972479.1 and WP_084793163.1.
- Ubiquinone-8 [cytosol] + D-Glucose [periplasm] + H2O [periplasm] -> Ubiquinol-8 [cytosol] + D-Gluconate [periplasm] + H+ [periplasm]. Glucose dehydrogenase (ubiquinone-8 as acceptor) (periplasm), encoded by WP_060703198.1.
- L-Lactate + Ubiquinone-8 -> Pyruvate + Ubiquinol-8 in the cytosol. L-Lactate dehydrogenase (ubiquinone) (EC 1.1.2.3), encoded by WP_060702822.1 or WP_084793142.1 or (WP_060702622.1 and WP_060702624.1 and WP_084793431.1).
- H2O + Pyruvate + Ubiquinone-8 -> Acetate + CO2 + Ubiquinol-8 in the cytosol. Pyruvate oxidase, encoded by WP_060701737.1.
- L-Lactate + Menaquinone 8 -> Menaquinol 8 + Pyruvate in the cytosol. L-Lactate dehydrogenase (menaquinone) (EC 1.1.2.3), encoded by WP_060702822.1 or WP_084793142.1 or (WP_060702622.1 and WP_060702624.1 and WP_084793431.1).
- H+ + Nicotinamide adenine dinucleotide phosphate - reduced + Ubiquinone-8 -> Nicotinamide adenine dinucleotide phosphate + Ubiquinol-8 in the cytosol. NADPH Quinone Reductase (Ubiquinone-8), encoded by WP_060701165.1.
- 5 H+ + 3 Nicotinamide adenine dinucleotide - reduced + Nitrite -> 2 H2O + 3 Nicotinamide adenine dinucleotide + Ammonium in the cytosol. Nitrite Reductase (NADH) (EC 1.7.1.4), encoded by WP_060702723.1 and WP_060702724.1.
- H+ + Nicotinamide adenine dinucleotide phosphate - reduced + Ubiquinone -> Nicotinamide adenine dinucleotide phosphate + Ubiquinol in the cytosol. QRr, encoded by WP_098945486.1.
- H+ + Nicotinamide adenine dinucleotide phosphate - reduced + Oxidized thioredoxin -> Nicotinamide adenine dinucleotide phosphate + Reduced thioredoxin in the cytosol. Thioredoxin reductase (NADPH) (EC 1.8.1.9), encoded by WP_060701732.1 or WP_060702270.1 or WP_060702332.1 or WP_060703224.1.
- 2 H+ [cytosol] + 2 Ferricytochrome c [cytosol] + Ubiquinol [cytosol] -> 2 H+ [extracellular space] + 2 Ferrocytochrome c C42H53FeN8O6S2 [cytosol] + Ubiquinone [cytosol]. CYO1a, encoded by WP_060701613.1 and WP_060701614.1 and WP_060701615.1.
- 0.5 O2 + 2 Ferrocytochrome c C42H53FeN8O6S2 -> H2O + 2 Ferricytochrome c in the cytosol. CYO1b, encoded by WP_060701612.1 and WP_060701618.1 and WP_060701619.1 and WP_098945551.1.

Genes: WP_060701613.1, WP_060701614.1, WP_060701615.1, WP_060701612.1, WP_060701618.1, WP_060701619.1, WP_098945551.1, WP_060701941.1, WP_060701942.1, WP_075972479.1, WP_084793163.1, WP_060703198.1, WP_060702822.1, WP_084793142.1, WP_060702622.1, WP_060702624.1, WP_084793431.1, WP_060701165.1, WP_060702723.1, WP_060702724.1, WP_060701737.1, WP_098945486.1, WP_060701732.1, WP_060702270.1, WP_060702332.1, WP_060703224.1